A KEGG organism pathway
Organism: Chlamydia trachomatis RC-L2(s)/46 (Prokaryotes > Bacteria > Chlamydiota > Chlamydia)
Projected from a reference pathway through KEGG orthologs, so not all of it need apply to this organism.

Reactions
* 4-Methyl-2-oxopentanoate + Thiamin diphosphate => 3-Methyl-1-hydroxybutyl-ThPP. 4-Methyl-2-oxopentanoate + Thiamin diphosphate <=> 3-Methyl-1-hydroxybutyl-ThPP + CO2 (R07601, EC 1.2.4.4). Catalysed by 2-oxoisovalerate dehydrogenase E1 component: CTRC46_01770.
* 3-Methyl-1-hydroxybutyl-ThPP + Enzyme N6-(lipoyl)lysine <=> [Dihydrolipoyllysine-residue (2-methylpropanoyl)transferase] S-(3-methylbutanoyl)dihydrolipoyllysine + Thiamin diphosphate (R07602, EC 1.2.4.4). Catalysed by 2-oxoisovalerate dehydrogenase E1 component: CTRC46_01770.
* Enzyme N6-(dihydrolipoyl)lysine => Enzyme N6-(lipoyl)lysine. Enzyme N6-(dihydrolipoyl)lysine + NAD+ <=> Enzyme N6-(lipoyl)lysine + NADH + H+ (R07618, EC 1.8.1.4). Catalysed by dihydrolipoyl dehydrogenase: CTRC46_02935.
* L-Leucine <=> 4-Methyl-2-oxopentanoate. L-Leucine + H2O + NAD+ <=> 4-Methyl-2-oxopentanoate + Ammonia + NADH + H+ (R01088, EC 1.4.1.9). Catalysed by leucine dehydrogenase: CTRC46_04110.
* 3-Methyl-2-oxobutanoic acid + Thiamin diphosphate => 2-Methyl-1-hydroxypropyl-ThPP. 3-Methyl-2-oxobutanoic acid + Thiamin diphosphate <=> 2-Methyl-1-hydroxypropyl-ThPP + CO2 (R07599, EC 1.2.4.4). Catalysed by 2-oxoisovalerate dehydrogenase E1 component: CTRC46_01770.
* 2-Methyl-1-hydroxypropyl-ThPP + Enzyme N6-(lipoyl)lysine <=> [Dihydrolipoyllysine-residue (2-methylpropanoyl)transferase] S-(2-methylpropanoyl)dihydrolipoyllysine + Thiamin diphosphate (R07600, EC 1.2.4.4). Catalysed by 2-oxoisovalerate dehydrogenase E1 component: CTRC46_01770.
* (S)-3-Methyl-2-oxopentanoic acid + Thiamin diphosphate => 2-Methyl-1-hydroxybutyl-ThPP. (S)-3-Methyl-2-oxopentanoic acid + Thiamin diphosphate <=> 2-Methyl-1-hydroxybutyl-ThPP + CO2 (R07603, EC 1.2.4.4). Catalysed by 2-oxoisovalerate dehydrogenase E1 component: CTRC46_01770.
* Enzyme N6-(lipoyl)lysine + 2-Methyl-1-hydroxybutyl-ThPP => [Dihydrolipoyllysine-residue (2-methylpropanoyl)transferase] S-(2-methylbutanoyl)dihydrolipoyllysine + Thiamin diphosphate. 2-Methyl-1-hydroxybutyl-ThPP + Enzyme N6-(lipoyl)lysine <=> [Dihydrolipoyllysine-residue (2-methylpropanoyl)transferase] S-(2-methylbutanoyl)dihydrolipoyllysine + Thiamin diphosphate (R07604, EC 1.2.4.4). Catalysed by 2-oxoisovalerate dehydrogenase E1 component: CTRC46_01770.
* L-Valine <=> 3-Methyl-2-oxobutanoic acid. L-Valine + H2O + NAD+ <=> 3-Methyl-2-oxobutanoic acid + Ammonia + NADH + H+ (R01434, EC 1.4.1.9). Catalysed by leucine dehydrogenase: CTRC46_04110.

Name of this pathway: Valine, leucine and isoleucine degradation - Chlamydia trachomatis RC-L2(s)/46
KEGG pathway ctry00280
Class: Metabolism > Amino acid metabolism
